One subsystem of 1496.5982.PATRIC.KEGGprot.bhi (csbl/cdifficile_diet_interactions), a genome-scale metabolic model of an organism or community that the file does not name: 12 reactions and 18 genes.
The model file names no subsystems; reactions are grouped by the subsystem or pathway that their identifiers have in BiGG, VMH, KEGG or MetaCyc, so a group may be only a fragment of its pathway.
Identifiers like cdc:CD196_1318 are KEGG genes, often of other species, which seem to stand in for this genome's matching genes.

1. Aminodeoxychorismate Synthase, EC 2.6.1.85
   L-Glutamine + Chorismate <=> L-Glutamate + ADC  (cytosol)
   Genes: cdc:CD196_1318 or cdf:CD630_14450

2. 7,8-dihydrofolate synthetase, EC 6.3.2.12, 6.3.2.17
   ATP + L-Glutamate + Dihydropteroate => ADP + Phosphate + H+ + Dihydrofolate  (cytosol)
   Genes: erm:EYR00_09860 or cdf:CD630_32530

3. Aminodeoxychorismate Lyase, EC 4.1.3.38
   ADC => Pyruvate + H+ + ABEE  (cytosol)
   Genes: cst:CLOST_1762 or cdf:CD630_14470

4. (2-amino-4-hydroxy-7,8-dihydropteridin-6-yl)methyl-diphosphate:4-aminobenzoate 2-amino-4-hydroxydihydropteridine-6-methenyltransferase, EC 2.5.1.15
   ABEE + 2-Amino-4-hydroxy-6-hydroxymethyl-7-8-dihydropteridinediphosphate => Dihydropteroate + PPi  (cytosol)
   Genes: pdc:CDIF630_01614

5. Gtp 8,9-Hydrolase, EC 3.5.4.16
   H2O + GTP => Formamidopyrimidine nucleoside triphosphate + H+  (cytosol)
   Genes: cpin:CPIN18020_0585 or fva:FV113G1_34140 or cdf:CD630_14490

6. Formamidopyrimidine Nucleoside Triphosphate Amidohydrolase, EC 3.5.4.16
   H2O + Formamidopyrimidine nucleoside triphosphate <=> 2,5-Diaminopyrimidine nucleoside triphosphate + Formate + H+  (cytosol)
   Genes: cpin:CPIN18020_0585 or fva:FV113G1_34140 or cdf:CD630_14490

7. 2,5-Diaminopyrimidine Nucleoside Triphosphate Mutase, EC 3.5.4.16
   2,5-Diaminopyrimidine nucleoside triphosphate <=> 2,5-Diamino-6-(5'-triphosphoryl-3',4'-trihydroxy-2'-oxopentyl)- amino-4-oxopyrimidine  (cytosol)
   Genes: cpin:CPIN18020_0585 or fva:FV113G1_34140 or cdf:CD630_14490

8. 2-Amino-4-Hydroxy-6-(Erythro-1,2,3-Trihydroxypropyl) Dihydropteridine Triphosphate Hydrolase, EC 3.5.4.16
   2,5-Diamino-6-(5'-triphosphoryl-3',4'-trihydroxy-2'-oxopentyl)- amino-4-oxopyrimidine => 7,8-Dihydroneopterin 3'-triphosphate + H2O  (cytosol)
   Genes: cpin:CPIN18020_0585 or fva:FV113G1_34140 or cdf:CD630_14490

9. 2-Amino-4-Hydroxy-6-(Erythro-1,2,3-Trihydroxypropyl) Dihydropteridine Triphosphate Phosphohydrolase (Alkaline Optimum), EC 3.1.3.1
   3 H2O + 7,8-Dihydroneopterin 3'-triphosphate => 3 Phosphate + 2 H+ + Dihydroneopterin  (cytosol)
   Genes: llm:llmg_1854 or pmo:Pmob_1448

10. Dihydroneopterin Aldolase, EC 4.1.2.25
   Dihydroneopterin <=> Glycolaldehyde + 6-hydroxymethyl dihydropterin  (cytosol)
   Genes: cdc:CD196_1323

11. 2-amino-4-hydroxy-6-hydroxymethyldihydropteridine diphosphokinase, EC 2.7.6.3
   ATP + 6-hydroxymethyl dihydropterin <=> AMP + 2 H+ + 2-Amino-4-hydroxy-6-hydroxymethyl-7-8-dihydropteridinediphosphate  (cytosol)
   Genes: cdf:CD630_14520

12. Molybdenum Cofactor Biosynthesis Protein 1, EC 4.1.99.18
   H2O + GTP => 8-amino-2,12,12-trihydroxy-4,4a,5a,6,9,10,11,11a,12,12a-decahydro-[1,3,2]dioxaphosphinino[4',5':5,6]pyrano[3,2-g]pteridine 2-oxide + PPi + H+  (cytosol)
   Genes: fva:FV113G1_14010 or mpz:Marpi_1498 or cdf:CD630_17130 or mev:Metev_1605

Subsystem: Folate biosynthesis